Phenylalanine, tyrosine and tryptophan biosynthesis in an organism or community that the file does not name
Subsystem of bin50.mdl (vicru93/Community-scale-metabolic-modelling-in-AD), a genome-scale metabolic model of an organism or community that the file does not name. It holds 15 reactions and 18 genes.
The model file names no subsystems; reactions are grouped by the subsystem or pathway that their identifiers have in BiGG, VMH, KEGG or MetaCyc, so a group may be only a fragment of its pathway.

1. (1S,2R)-1-C-(indol-3-yl)glycerol 3-phosphate D-glyceraldehyde-3-phosphate-lyase, EC 4.2.1.20, 4.1.2.8
   Indoleglycerol phosphate <-> Glyceraldehyde3-phosphate + indol  (cytosol)
   Genes: bin50.fa_assembly.RAST.CDS.1968 and bin50.fa_assembly.RAST.CDS.1968_mRNA
   Rhea 14084; KEGG R02340; MetaNetX MNXR99889

2. L-serine hydro-lyase (adding indole; L-tryptophan-forming), EC 4.2.1.20, 4.2.1.122
   L-Serine + indol -> H2O + L-Tryptophan  (cytosol)
   Genes: bin50.fa_assembly.RAST.CDS.1968 and bin50.fa_assembly.RAST.CDS.1968_mRNA
   Rhea 26435, 26437; KEGG R00674; MetaNetX MNXR104946

3. L-arogenate:NADP+ oxidoreductase, EC 1.3.1.79, 1.3.1.78
   NADP + Pretyrosine -> NADPH + CO2 + L-Tyrosine  (cytosol)
   Genes: bin50.fa_assembly.RAST.CDS.1914 and bin50.fa_assembly.RAST.CDS.1914_mRNA
   Rhea 15420, 15418; KEGG R00733; MetaNetX MNXR106659

4. Shikimate:NADP+ 3-oxidoreductase, EC 1.1.1.282, 1.1.1.25
   NADP + Shikimate <-> NADPH + H+ + 3-Dehydroshikimate  (cytosol)
   Genes: bin50.fa_assembly.RAST.CDS.1909 and bin50.fa_assembly.RAST.CDS.1909_mRNA
   Rhea 17739, 17740; KEGG R02413; MetaNetX MNXR104378

5. L-arogenate:2-oxoglutarate aminotransferase, EC 2.6.1.57, 2.6.1.78
   Oxaloacetate + Pretyrosine <-> L-Aspartate + Prephenate  (cytosol)
   Genes: bin50.fa_assembly.RAST.CDS.1770
   Rhea 20448; KEGG R01731; MetaNetX MNXR107146

6. Prephenate:NAD+ oxidoreductase(decarboxylating), EC 1.3.1.12
   NAD + Prephenate -> NADH + CO2 + p-hydroxyphenylpyruvate  (cytosol)
   Genes: bin50.fa_assembly.RAST.CDS.1912_mRNA and bin50.fa_assembly.RAST.CDS.1912
   Rhea 13872, 13870; KEGG R01728; MetaNetX MNXR103121

7. prephenate hydro-lyase (decarboxylating; phenylpyruvate-forming), EC 4.2.1.91, 4.2.1.51
   H+ + Prephenate -> H2O + CO2 + Phenylpyruvate  (cytosol)
   Genes: bin50.fa_assembly.RAST.CDS.1910 or bin50.fa_assembly.RAST.CDS.1910
   Rhea 21651; KEGG R01373; MetaNetX MNXR126086, MNXR138717

8. Phosphoenolpyruvate:D-erythrose-4-phosphate C-(1-carboxyvinyl)transferase (phosphate hydrolysing, 2-carboxy-2-oxoethyl-forming), EC 2.5.1.54, 4.1.2.15
   H2O + Phosphoenolpyruvate + D-Erythrose4-phosphate -> Phosphate + DAHP  (cytosol)
   Genes: bin50.fa_assembly.RAST.CDS.1915 and bin50.fa_assembly.RAST.CDS.1915_mRNA
   Rhea 14720; KEGG R01826; MetaNetX MNXR97218

9. 2-Dehydro-3-deoxy-D-arabino-heptonate 7-phosphate phosphate-lyase (cyclyzing), EC 4.2.3.4
   DAHP -> Phosphate + 5-Dehydroquinate  (cytosol)
   Genes: bin50.fa_assembly.RAST.CDS.1913_mRNA and bin50.fa_assembly.RAST.CDS.1913
   Rhea 21971, 21969; KEGG R03083; MetaNetX MNXR97447

10. 3-Dehydroquinate hydro-lyase, EC 4.2.1.10
   5-Dehydroquinate -> H2O + 3-Dehydroshikimate  (cytosol)
   Genes: bin50.fa_assembly.RAST.CDS.1908 and bin50.fa_assembly.RAST.CDS.1908_mRNA
   Rhea 21099; KEGG R03084; MetaNetX MNXR97449

11. L-arogenate:NAD+ oxidoreductase, EC 1.3.1.79, 1.3.1.43
   NAD + Pretyrosine -> NADH + CO2 + L-Tyrosine  (cytosol)
   Genes: bin50.fa_assembly.RAST.CDS.1914 and bin50.fa_assembly.RAST.CDS.1914_mRNA
   Rhea 12257; KEGG R00732; MetaNetX MNXR106658

12. ATP:shikimate 3-phosphotransferase, EC 2.7.1.71
   ATP + Shikimate -> ADP + H+ + 3-phosphoshikimate  (cytosol)
   Rhea 13124; KEGG R02412; MetaNetX MNXR104379

13. Phosphoenolpyruvate:3-phosphoshikimate 5-O-(1-carboxyvinyl)-transferase, EC 2.5.1.19
   Phosphoenolpyruvate + 3-phosphoshikimate <-> Phosphate + 5-O--1-Carboxyvinyl-3-phosphoshikimate  (cytosol)
   Genes: bin50.fa_assembly.RAST.CDS.1912_mRNA and bin50.fa_assembly.RAST.CDS.1912
   Rhea 21259; KEGG R03460; MetaNetX MNXR103226

14. 5-O-(1-Carboxyvinyl)-3-phosphoshikimate phosphate-lyase (chorismate-forming), EC 4.2.3.5
   5-O--1-Carboxyvinyl-3-phosphoshikimate -> Phosphate + Chorismate  (cytosol)
   Genes: bin50.fa_assembly.RAST.CDS.1911 and bin50.fa_assembly.RAST.CDS.1911_mRNA
   Rhea 21023, 21021; KEGG R01714; MetaNetX MNXR96709

15. Chorismate pyruvatemutase, EC 5.4.99.5
   Chorismate -> Prephenate  (cytosol)
   Genes: bin50.fa_assembly.RAST.CDS.1910 or bin50.fa_assembly.RAST.CDS.1910
   Rhea 13900; KEGG R01715; MetaNetX MNXR96708